Biosynthesis of type II polyketide products in Sulfolobus islandicus (strain Y.N.15.51 / Yellowstone #2)
Subsystem of Path2Models BMID000000142016, a genome-scale metabolic model of Sulfolobus islandicus (strain Y.N.15.51 / Yellowstone #2). It holds 1 reaction and 1 gene.
The model assigns no subsystems; reactions are grouped by the KEGG pathway of their KEGG reaction, so a group may be only a fragment of its pathway. Arrows are two-way because the pipeline did not curate directions.

- 2 H(+) + NADH(2-) + flavin mononucleotide <-> FMNH2 + NAD(+) in the intracellular. FMNH2:NAD+ oxidoreductase (EC 1.5.1.-, 1.5.1.29, 1.5.1.39, 1.5.1.41, 1.5.1.42), encoded by MetaCyc_GHVO_1972_MONOMER. KEGG R05705.